Lactobacillus rhamnosus strain Pen (Tjmoutinho/Lactobacillus): Naphthalene degradation
Organism: Lacticaseibacillus rhamnosus
7 reactions and 3 genes.
The model file names no subsystems; reactions are grouped by the subsystem or pathway that their identifiers have in BiGG, VMH, KEGG or MetaCyc, so a group may be only a fragment of its pathway.

1. rxn04723 (rxn04723_c), EC 1.2.1.-
   H2O + NAD + 3-Methylsalicylaldehyde <-> NADH + 2 H+ + 3-Methylsalicylate  (cytosol)
   Genes: 47715_._277_._peg_._64

2. (2-naphthyl)methanol:NAD+ oxidoreductase (rxn04736_c), EC 1.1.1.1
   NAD + (2-Naphthyl)methanol <-> NADH + H+ + 2-Naphthaldehyde  (cytosol)
   Genes: 47715_._277_._peg_._2406 or 47715_._277_._peg_._418

3. rxn04737 (rxn04737_c), EC 1.2.1.-
   H2O + NAD + 2-Naphthaldehyde <-> NADH + 2 H+ + 2-Naphthoic acid  (cytosol)
   Genes: 47715_._277_._peg_._64

4. salicylaldehyde:NAD+ oxidoreductase (rxn02107_c), EC 1.2.1.-, 1.2.1.65
   H2O + NAD + Salicylaldehyde <-> NADH + 2 H+ + SALC  (cytosol)
   Genes: 47715_._277_._peg_._64

5. 1-hydroxymethylnaphthalene:NAD+ oxidoreductase (rxn04726_c), EC 1.1.1.1
   NAD + 1-Naphthalenemethanol <-> NADH + H+ + 1-Naphthaldehyde  (cytosol)
   Genes: 47715_._277_._peg_._2406 or 47715_._277_._peg_._418

6. rxn04727 (rxn04727_c), EC 1.2.1.-
   H2O + NAD + 1-Naphthaldehyde <-> NADH + 2 H+ + 1-Naphthoic acid  (cytosol)
   Genes: 47715_._277_._peg_._64

7. rxn04744 (rxn04744_c), EC 1.2.1.-
   H2O + NAD + 4-Hydroxymethylsalicylaldehyde <-> NADH + 2 H+ + 4-Hydroxymethylsalicylate  (cytosol)
   Genes: 47715_._277_._peg_._64

Genes: 47715_._277_._peg_._64, 47715_._277_._peg_._2406, 47715_._277_._peg_._418